A KEGG organism pathway
Organism: Paenibacillus polymyxa Sb3-1 (Prokaryotes > Bacteria > Bacilli > Paenibacillus)
The steps and any description are KEGG's general ones. This genome's genes are matched to them by orthology.

Reaction sequence 1
1. Tetrahydrofolate <=> 5,10-Methylenetetrahydrofolate. 5,10-Methylenetetrahydrofolate + Glycine + H2O <=> Tetrahydrofolate + L-Serine (R00945, EC 2.1.2.1). Catalysed by glycine hydroxymethyltransferase: RE92_13945.
2. 5,10-Methylenetetrahydrofolate <=> 5,10-Methenyltetrahydrofolate. 5,10-Methylenetetrahydrofolate + NADP+ <=> 5,10-Methenyltetrahydrofolate + NADPH (R01220, EC 1.5.1.5). Catalysed by methylenetetrahydrofolate dehydrogenase (NADP+) / methenyltetrahydrofolate cyclohydrolase: RE92_07375, RE92_21645.
3. 5,10-Methenyltetrahydrofolate <=> 10-Formyltetrahydrofolate. 5,10-Methenyltetrahydrofolate + H2O <=> 10-Formyltetrahydrofolate + H+ (R01655, EC 3.5.4.9). Catalysed by methylenetetrahydrofolate dehydrogenase (NADP+) / methenyltetrahydrofolate cyclohydrolase: RE92_07375, RE92_21645; methenyltetrahydrofolate cyclohydrolase: RE92_07380.
4. 10-Formyltetrahydrofolate <=> Tetrahydrofolate. Tetrahydrofolate + Formate + ATP <=> ADP + Orthophosphate + 10-Formyltetrahydrofolate (R00943, EC 6.3.4.3). Catalysed by formate--tetrahydrofolate ligase: RE92_05595.

Reaction sequence 2 (genes listed for only part of it)
1. L-Methionine => S-Adenosyl-L-methionine. Orthophosphate + Diphosphate + S-Adenosyl-L-methionine <=> ATP + L-Methionine + H2O (R00177, EC 2.5.1.6). Catalysed by S-adenosylmethionine synthetase: RE92_14135.
2. S-Adenosyl-L-methionine => S-Adenosyl-L-homocysteine. Reaction R04858. No gene is listed for this step.
3. S-Adenosyl-L-homocysteine => L-Homocysteine. S-Adenosyl-L-homocysteine + H2O <=> Adenosine + L-Homocysteine (R00192, EC 3.13.2.1). Catalysed by adenosylhomocysteinase: RE92_20435.
4. L-Serine + L-Homocysteine => L-Cystathionine. Reaction R01290. No gene is listed for this step.

Further reactions
- L-Cystathionine => L-Cysteine. L-Cystathionine + H2O <=> L-Cysteine + Ammonia + 2-Oxobutanoate (R01001, EC 4.4.1.1). Catalysed by cystathionine gamma-lyase / homocysteine desulfhydrase: RE92_01315.
- 5-Methyltetrahydrofolate <=> Tetrahydrofolate. 5-Methyltetrahydrofolate + L-Homocysteine <=> Tetrahydrofolate + L-Methionine (R00946, EC 2.1.1.13). Catalysed by 5-methyltetrahydrofolate--homocysteine methyltransferase: RE92_23035; methionine synthase / methylenetetrahydrofolate reductase (NADH): RE92_21240.
- Tetrahydrofolate <=> 5,10-Methylenetetrahydrofolate. [Protein]-S8-aminomethyldihydrolipoyllysine + Tetrahydrofolate <=> Dihydrolipoylprotein + 5,10-Methylenetetrahydrofolate + Ammonia (R04125, EC 2.1.2.10). Catalysed by glycine cleavage system T protein (aminomethyltransferase): RE92_18385.
- 5,10-Methylenetetrahydrofolate <=> Dihydrofolate. dUMP + 5,10-Methylenetetrahydrofolate <=> Dihydrofolate + dTMP (R02101, EC 2.1.1.45). Catalysed by thymidylate synthase: RE92_23210.
- Dihydrofolate <=> Tetrahydrofolate. Tetrahydrofolate + NAD+ <=> Dihydrofolate + NADH + H+ (R00936, EC 1.5.1.3). Catalysed by dihydrofolate reductase: RE92_23215.
- Dihydrofolate <=> Tetrahydrofolate. Tetrahydrofolate + NADP+ <=> Dihydrofolate + NADPH + H+ (R00939, EC 1.5.1.3). Catalysed by dihydrofolate reductase: RE92_23215.
- 5,10-Methylenetetrahydrofolate => 5-Methyltetrahydrofolate. 5-Methyltetrahydrofolate + NAD+ <=> 5,10-Methylenetetrahydrofolate + NADH + H+ (R07168, EC 1.5.1.54). Catalysed by methionine synthase / methylenetetrahydrofolate reductase (NADH): RE92_21240.
- 5,10-Methenyltetrahydrofolate => Folinic acid. Folinic acid <=> 5,10-Methenyltetrahydrofolate + H2O (R02300, EC 2.1.2.10). Catalysed by glycine cleavage system T protein (aminomethyltransferase): RE92_18385.
- Folinic acid => 5,10-Methenyltetrahydrofolate. ATP + Folinic acid + H+ <=> ADP + Orthophosphate + 5,10-Methenyltetrahydrofolate (R02301, EC 6.3.3.2). Catalysed by 5-formyltetrahydrofolate cyclo-ligase: RE92_05790.
- 5,10-Methenyltetrahydrofolate => Tetrahydrofolate. 5'-Phosphoribosylglycinamide + 5,10-Methenyltetrahydrofolate + H2O <=> 5'-Phosphoribosyl-N-formylglycinamide + Tetrahydrofolate (R04326, EC 2.1.2.2). Catalysed by phosphoribosylglycinamide formyltransferase 1: RE92_07725.
- 10-Formyltetrahydrofolate => Tetrahydrofolate. 10-Formyltetrahydrofolate + H2O <=> Formate + Tetrahydrofolate (R00944, EC 3.5.1.10). Catalysed by formyltetrahydrofolate deformylase: RE92_05335.
- 10-Formyltetrahydrofolate <=> Tetrahydrofolate. 10-Formyltetrahydrofolate + 5'-Phosphoribosylglycinamide <=> Tetrahydrofolate + 5'-Phosphoribosyl-N-formylglycinamide (R04325, EC 2.1.2.2). Catalysed by phosphoribosylglycinamide formyltransferase 1: RE92_07725.
- 10-Formyltetrahydrofolate <=> Tetrahydrofolate. 10-Formyltetrahydrofolate + 1-(5'-Phosphoribosyl)-5-amino-4-imidazolecarboxamide <=> Tetrahydrofolate + 1-(5'-Phosphoribosyl)-5-formamido-4-imidazolecarboxamide (R04560, EC 2.1.2.3). Catalysed by phosphoribosylaminoimidazolecarboxamide formyltransferase / IMP cyclohydrolase: purH (RE92_07720).
- L-Homocysteine => L-Methionine. S-Methyl-L-methionine + L-Homocysteine <=> 2 L-Methionine (R11063, EC 2.1.1.10). Catalysed by homocysteine S-methyltransferase: mmuM (RE92_12530).
- Folate => Tetrahydrofolate. Tetrahydrofolate + 2 NAD+ <=> Folate + 2 NADH + 2 H+ (R00937, EC 1.5.1.3). Catalysed by dihydrofolate reductase: RE92_23215.
- Folate => Tetrahydrofolate. Tetrahydrofolate + 2 NADP+ <=> Folate + 2 NADPH + 2 H+ (R00940, EC 1.5.1.3). Catalysed by dihydrofolate reductase: RE92_23215.
- Folate <=> Dihydrofolate. Dihydrofolate + NAD+ <=> Folate + NADH + H+ (R02235, EC 1.5.1.3). Catalysed by dihydrofolate reductase: RE92_23215.
- Folate <=> Dihydrofolate. Dihydrofolate + NADP+ <=> Folate + NADPH + H+ (R02236, EC 1.5.1.3). Catalysed by dihydrofolate reductase: RE92_23215.

Other genes on the map
- RE92_18380: glycine dehydrogenase [K00282; EC 1.4.4.2]
- RE92_18375: glycine dehydrogenase [K00283; EC 1.4.4.2]
- RE92_08585: dihydrolipoamide dehydrogenase [K00382; EC 1.8.1.4]
- RE92_21740: dihydrolipoamide dehydrogenase [K00382; EC 1.8.1.4]
- RE92_23205: dihydrolipoamide dehydrogenase [K00382; EC 1.8.1.4]
- RE92_18390: glycine cleavage system protein H [K02437]

The pathway described above: One carbon pool by folate - Paenibacillus polymyxa Sb3-1
KEGG pathway ppoy00670
Class: Metabolism > Metabolism of cofactors and vitamins

Modules complete in this genome
- Tetrahydrofolate biosynthesis, GTP => THF (M00126)
- C1-unit interconversion, prokaryotes (M00140)
- Glycine cleavage system (M00621)
